TBhypo3815_SEED_model (celawson87/reverseEcology): Fatty acid biosynthesis
Organism: an organism or community that the file does not name
24 reactions and 11 genes.
The model file names no subsystems; reactions are grouped by the subsystem or pathway that their identifiers have in BiGG, VMH, KEGG or MetaCyc, so a group may be only a fragment of its pathway.

- H+ + NADH + (2E)-Hexadecenoyl-[acp] -> hexadecanoyl-acp + NAD in the cytosol_0. Hexadecanoyl-[acyl-carrier protein]:malonyl-CoA (EC 1.3.1.9), encoded by TBhypo3815_CDS_4739.
- hexadecanoyl-acp + CoA <-> Palmitoyl-CoA + ACP in the cytosol_0. hexadecanoyl-ACP:[acyl-carrier-protein] transferase (EC 2.3.1.2), encoded by TBhypo3815_CDS_3540 or TBhypo3815_CDS_4212.
- ACP + Malonyl-CoA <-> Malonyl-acyl-carrierprotein- + CoA in the cytosol_0. malonyl-ACP:[acyl-carrier-protein] transferase (EC 2.3.1.39), encoded by TBhypo3815_CDS_3540 or TBhypo3815_CDS_4212.
- Butyryl-ACP + H+ + Malonyl-acyl-carrierprotein- -> ACP + CO2 + 3-Oxohexanoyl-[acp] in the cytosol_0. butyryl-[acyl-carrier protein]:malonyl-[acyl-carrier-protein] (EC 2.3.1.86), encoded by unknown gene and TBhypo3815_CDS_4210.
- NADP + D-3-Hydroxyhexanoyl-[acp] <-> H+ + 3-Oxohexanoyl-[acp] + NADPH in the cytosol_0. (3R)-3-Hydroxyhexanoyl-[acyl-carrier-protein]:NADP+ oxidoreductase (EC 2.3.1.86), encoded by TBhypo3815_CDS_4211 or TBhypo3815_CDS_4110 or TBhypo3815_CDS_4223 or TBhypo3815_CDS_3998 or TBhypo3815_CDS_3485 or TBhypo3815_CDS_4316 or TBhypo3815_CDS_2955.
- ACP + Acetyl-CoA <-> CoA + Acetyl-ACP in the cytosol_0. acetyl-CoA:[acyl-carrier-protein] S-acetyltransferase (EC 2.3.1.86), encoded by unknown gene and TBhypo3815_CDS_4210.
- H+ + Malonyl-acyl-carrierprotein- + Acetyl-ACP -> ACP + CO2 + Acetoacetyl-ACP in the cytosol_0. Acyl-[acyl-carrier-protein]:malonyl-[acyl-carrier-protein] (EC 2.3.1.86), encoded by unknown gene and TBhypo3815_CDS_4210.
- NADP + (R)-3-Hydroxybutanoyl-[acyl-carrier protein] <-> H+ + Acetoacetyl-ACP + NADPH in the cytosol_0. (3R)-3-Hydroxybutanoyl-[acyl-carrier protein]:NADP+ oxidoreductase (EC 2.3.1.86), encoded by TBhypo3815_CDS_4211 or TBhypo3815_CDS_4110 or TBhypo3815_CDS_4223 or TBhypo3815_CDS_3998 or TBhypo3815_CDS_3485 or TBhypo3815_CDS_4316 or TBhypo3815_CDS_2955.
- H+ + Hexanoyl-ACP + Malonyl-acyl-carrierprotein- -> ACP + CO2 + 3-oxooctanoyl-acp in the cytosol_0. hexanoyl-[acyl-carrier protein]:malonyl-[acyl-carrier-protein] (EC 2.3.1.86), encoded by unknown gene and TBhypo3815_CDS_4210.
- (R)-3-Hydroxyoctanoyl-[acyl-carrier protein] + NADP <-> H+ + 3-oxooctanoyl-acp + NADPH in the cytosol_0. (3R)-3-Hydroxyoctanoyl-[acyl-carrier-protein]:NADP+ oxidoreductase (EC 2.3.1.86), encoded by TBhypo3815_CDS_4211 or TBhypo3815_CDS_4110 or TBhypo3815_CDS_4223 or TBhypo3815_CDS_3998 or TBhypo3815_CDS_3485 or TBhypo3815_CDS_4316 or TBhypo3815_CDS_2955.
- H+ + Malonyl-acyl-carrierprotein- + Dodecanoyl-ACP -> ACP + CO2 + 3-oxotetradecanoyl-acp in the cytosol_0. dodecanoyl-[acyl-carrier-protein]:malonyl-[acyl-carrier-protein] (EC 2.3.1.86), encoded by unknown gene and TBhypo3815_CDS_4210.
- HMA + NADP <-> H+ + 3-oxotetradecanoyl-acp + NADPH in the cytosol_0. (3R)-3-Hydroxytetradecanoyl-[acyl-carrier-protein]:NADP+ (EC 2.3.1.86), encoded by TBhypo3815_CDS_4211 or TBhypo3815_CDS_4110 or TBhypo3815_CDS_4223 or TBhypo3815_CDS_3998 or TBhypo3815_CDS_3485 or TBhypo3815_CDS_4316 or TBhypo3815_CDS_2955.
- Decanoyl-ACP + H+ + Malonyl-acyl-carrierprotein- -> 3-oxododecanoyl-acp + ACP + CO2 in the cytosol_0. Decanoyl-[acyl-carrier protein]:malonyl-[acyl-carrier-protein] (EC 2.3.1.86), encoded by unknown gene and TBhypo3815_CDS_4210.
- NADP + D-3-Hydroxydodecanoyl-[acp] <-> 3-oxododecanoyl-acp + H+ + NADPH in the cytosol_0. (3R)-3-Hydroxydodecanoyl-[acyl-carrier-protein]:NADP+ oxidoreductase (EC 2.3.1.86), encoded by TBhypo3815_CDS_4211 or TBhypo3815_CDS_4110 or TBhypo3815_CDS_4223 or TBhypo3815_CDS_3998 or TBhypo3815_CDS_3485 or TBhypo3815_CDS_4316 or TBhypo3815_CDS_2955.
- H+ + Malonyl-acyl-carrierprotein- + Myristoyl-ACP -> ACP + 3-oxohexadecanoyl-acp + CO2 in the cytosol_0. Tetradecanoyl-[acyl-carrier protein]:malonyl-[acyl-carrier-protein] (EC 2.3.1.86), encoded by unknown gene and TBhypo3815_CDS_4210.
- R-3-hydroxypalmitoyl-acyl-carrierprotein- + NADP <-> 3-oxohexadecanoyl-acp + H+ + NADPH in the cytosol_0. (3R)-3-Hydroxypalmitoyl-[acyl-carrier-protein]:NADP+ oxidoreductase (EC 2.3.1.86), encoded by TBhypo3815_CDS_4211 or TBhypo3815_CDS_4110 or TBhypo3815_CDS_4223 or TBhypo3815_CDS_3998 or TBhypo3815_CDS_3485 or TBhypo3815_CDS_4316 or TBhypo3815_CDS_2955.
- H+ + Malonyl-acyl-carrierprotein- + Octanoyl-ACP -> ACP + CO2 + 3-oxodecanoyl-acp in the cytosol_0. Octanoyl-[acyl-carrier protein]:malonyl-[acyl-carrier-protein] (EC 2.3.1.86), encoded by unknown gene and TBhypo3815_CDS_4210.
- (R)-3-Hydroxydecanoyl-[acyl-carrier protein] + NADP <-> H+ + 3-oxodecanoyl-acp + NADPH in the cytosol_0. (3R)-3-Hydroxydecanoyl-[acyl-carrier-protein]:NADP+ oxidoreductase (EC 2.3.1.86), encoded by TBhypo3815_CDS_4211 or TBhypo3815_CDS_4110 or TBhypo3815_CDS_4223 or TBhypo3815_CDS_3998 or TBhypo3815_CDS_3485 or TBhypo3815_CDS_4316 or TBhypo3815_CDS_2955.
- H+ + (2E)-Dodecenoyl-[acp] + NADH -> Dodecanoyl-ACP + NAD in the cytosol_0. Dodecanoyl-[acyl-carrier protein]:malonyl-CoA (EC 1.3.1.9), encoded by TBhypo3815_CDS_4739.
- H+ + NADH + But-2-enoyl-[acyl-carrier protein] -> Butyryl-ACP + NAD in the cytosol_0. Butyryl-[acyl-carrier protein]:malonyl-CoA (EC 1.3.1.9), encoded by TBhypo3815_CDS_4739.
- (2E)-Octenoyl-[acp] + H+ + NADH -> Octanoyl-ACP + NAD in the cytosol_0. Octanoyl-[acyl-carrier protein]:malonyl-CoA (EC 1.3.1.9), encoded by TBhypo3815_CDS_4739.
- H+ + (2E)-Tetradecenoyl-[acp] + NADH -> NAD + Myristoyl-ACP in the cytosol_0. Tetradecanoyl-[acyl-carrier protein]:malonyl-CoA (EC 1.3.1.9), encoded by TBhypo3815_CDS_4739.
- H+ + NADH + (2E)-Hexenoyl-[acp] -> Hexanoyl-ACP + NAD in the cytosol_0. Hexanoyl-[acyl-carrier protein]:malonyl-CoA (EC 1.3.1.9), encoded by TBhypo3815_CDS_4739.
- (2E)-Decenoyl-[acp] + H+ + NADH -> Decanoyl-ACP + NAD in the cytosol_0. Decanoyl-[acyl-carrier protein]:malonyl-CoA (EC 1.3.1.9), encoded by TBhypo3815_CDS_4739.

Genes: TBhypo3815_CDS_4739, TBhypo3815_CDS_4211, TBhypo3815_CDS_4110, TBhypo3815_CDS_4223, TBhypo3815_CDS_3998, TBhypo3815_CDS_3485, TBhypo3815_CDS_4316, TBhypo3815_CDS_2955, TBhypo3815_CDS_4210, TBhypo3815_CDS_3540, TBhypo3815_CDS_4212